One subsystem of Generated by homology with MetaCyc database (JunGeng/Microbiota-D3), a genome-scale metabolic model of Lachnospiraceae bacterium: 3 reactions and 3 genes.

- (S)-malate ⇌ fumarate + H2O in the system. fumarase;fumarate hydratase;fumarase C;fumarase A;fumarase B (EC 4.2.1.2), encoded by WP_009256244.1.
- acetyl-CoA + oxaloacetate + H2O → citrate + coenzyme A + H+ in the system. citrate synthase (EC 2.3.3.16, 2.3.3.1), encoded by WP_009252287.1.
- NADP+ + D-threo-isocitrate ⇌ 2-oxoglutarate + CO2 + NADPH in the system. isocitrate dehydrogenase;NADP-dependent isocitrate dehydrogenase;NADP+-dependent isocitrate dehydrogenase (EC 1.1.1.42), encoded by WP_009252842.1.

Genes: WP_009256244.1, WP_009252287.1, WP_009252842.1

Subsystem: TCA cycle I (prokaryotic)